TCA cycle in Rhizobium leguminosarum OV483
Subsystem of EMBL GEMs Rhizobium leguminosarum OV483, a genome-scale metabolic model of Rhizobium leguminosarum OV483. It holds 3 reactions and 4 genes.
The model file names no subsystems; reactions are grouped by the subsystem or pathway that their identifiers have in BiGG, VMH, KEGG or MetaCyc, so a group may be only a fragment of its pathway.

- ATP + Bicarbonate + Pyruvate -> ADP + H+ + Oxaloacetate + Phosphate in the cytosol. Pyruvate carboxylase (EC 6.4.1.1), encoded by WP_037058970.1.
- NAD+ + Dihydrolipoamide -> H+ + NADH + Lipoamide in the cytosol. Pyruvate dehydrogenase (dihydrolipoamide dehydrogenase) reversible (EC 1.8.1.4), encoded by WP_037059234.1 or WP_037061522.1.
- 2-Oxoglutarate + H+ + Lipoamide <-> CO2 + S Succinyldihydrolipoamide in the cytosol. Oxoglutarate dehydrogenase (lipoamide) (EC 1.2.4.2), encoded by WP_037059223.1.

Genes: WP_037059223.1, WP_037058970.1, WP_037059234.1, WP_037061522.1